A KEGG organism pathway
Organism: Escherichia coli W (Prokaryotes > Bacteria > Enterobacteria > Escherichia)
Genes are placed on KEGG's reference pathway by orthology. The organism may not use every step.

Reaction sequence 1:
1. D-Erythrose 4-phosphate <=> 4-Phospho-D-erythronate. D-Erythrose 4-phosphate + NAD+ + H2O <=> 4-Phospho-D-erythronate + NADH + H+ (R01825, EC 1.2.1.72). Catalysed by D-erythrose 4-phosphate dehydrogenase: epd (ECW_m3182).
2. 4-Phospho-D-erythronate <=> 2-Oxo-3-hydroxy-4-phosphobutanoate. 4-Phospho-D-erythronate + NAD+ <=> 2-Oxo-3-hydroxy-4-phosphobutanoate + NADH + H+ (R04210, EC 1.1.1.290). Catalysed by erythronate-4-phosphate dehydrogenase: pdxB (ECW_m2509).
3. 2-Oxo-3-hydroxy-4-phosphobutanoate <=> O-Phospho-4-hydroxy-L-threonine. O-Phospho-4-hydroxy-L-threonine + 2-Oxoglutarate <=> 2-Oxo-3-hydroxy-4-phosphobutanoate + L-Glutamate (R05085, EC 2.6.1.52). Catalysed by phosphoserine aminotransferase: serC (ECW_m1017).
4. O-Phospho-4-hydroxy-L-threonine => 2-Amino-3-oxo-4-phosphonooxybutyrate. O-Phospho-4-hydroxy-L-threonine + NAD+ <=> 2-Amino-3-oxo-4-phosphonooxybutyrate + NADH + H+ (R05681, EC 1.1.1.262). Catalysed by 4-hydroxythreonine-4-phosphate dehydrogenase: pdxA (ECW_m0052).
5. 2-Amino-3-oxo-4-phosphonooxybutyrate => 3-Amino-2-oxopropyl phosphate. 2-Amino-3-oxo-4-phosphonooxybutyrate <=> 3-Amino-2-oxopropyl phosphate + CO2 (R07406, EC 1.1.1.262). Catalysed by 4-hydroxythreonine-4-phosphate dehydrogenase: pdxA.
6. 3-Amino-2-oxopropyl phosphate => Pyridoxine phosphate. 3-Amino-2-oxopropyl phosphate + 1-Deoxy-D-xylulose 5-phosphate <=> Pyridoxine phosphate + Orthophosphate + 2 H2O (R05838, EC 2.6.99.2). Catalysed by pyridoxine 5-phosphate synthase: pdxJ (ECW_m2792).
7. Pyridoxine phosphate => Pyridoxal phosphate. Pyridoxine phosphate + Oxygen <=> Hydrogen peroxide + Pyridoxal phosphate (R00278, EC 1.4.3.5). Catalysed by pyridoxamine 5'-phosphate oxidase: pdxH (ECW_m1806).

Further reactions:
O-Phospho-4-hydroxy-L-threonine => 4-Hydroxy-L-threonine. O-Phospho-4-hydroxy-L-threonine + H2O <=> 4-Hydroxy-L-threonine + Orthophosphate (R05086, EC 4.2.3.1). Catalysed by threonine synthase: thrC (ECW_m0004).
Pyridoxine <=> Pyridoxal. Pyridoxine + NADP+ <=> Pyridoxal + NADPH + H+ (R01708, EC 1.1.1.65). Catalysed by pyridoxine 4-dehydrogenase: ydbC (ECW_m1535).
Pyridoxal => Pyridoxal phosphate. ATP + Pyridoxal <=> ADP + Pyridoxal phosphate (R00174, EC 2.7.1.35). Catalysed by pyridoxine kinase: pdxY (ECW_m1804), pdxK (ECW_m2647).
Pyridoxine <=> Pyridoxal. Pyridoxine + Oxygen <=> Pyridoxal + Hydrogen peroxide (R01711, EC 1.4.3.5). Catalysed by pyridoxamine 5'-phosphate oxidase: pdxH.
Pyridoxine => Pyridoxine phosphate. ATP + Pyridoxine <=> ADP + Pyridoxine phosphate (R01909, EC 2.7.1.35). Catalysed by pyridoxine kinase: pdxY, pdxK.
Pyridoxamine phosphate => Pyridoxal phosphate. Pyridoxamine phosphate + H2O + Oxygen <=> Pyridoxal phosphate + Ammonia + Hydrogen peroxide (R00277, EC 1.4.3.5). Catalysed by pyridoxamine 5'-phosphate oxidase: pdxH.
Pyridoxamine <=> Pyridoxal. Pyridoxamine + H2O + Oxygen <=> Pyridoxal + Ammonia + Hydrogen peroxide (R01710, EC 1.4.3.5). Catalysed by pyridoxamine 5'-phosphate oxidase: pdxH.
Pyridoxamine => Pyridoxamine phosphate. ATP + Pyridoxamine <=> ADP + Pyridoxamine phosphate (R02493, EC 2.7.1.35). Catalysed by pyridoxine kinase: pdxY, pdxK.

This pathway is Vitamin B6 metabolism - Escherichia coli W.
KEGG pathway elw00750
Class: Metabolism > Metabolism of cofactors and vitamins

Modules complete in this genome:
Pyridoxal phosphate biosynthesis, erythrose-4P => pyridoxal-P (M00124)
